Lactobacillus plantarum strain P76 (Tjmoutinho/Lactobacillus): Lysine biosynthesis
Organism: Lactiplantibacillus plantarum
7 reactions and 4 genes.
The model file names no subsystems; reactions are grouped by the subsystem or pathway that their identifiers have in BiGG, VMH, KEGG or MetaCyc, so a group may be only a fragment of its pathway.

- H2O + N-acetyl-LL-2,6-diaminopimelate <=> Acetate + LL-2,6-Diaminopimelate in the cytosol. N6-Acetyl-LL-2,6-diaminoheptanedioate amidohydrolase (EC 3.5.1.47), encoded by 1590_._335_._peg_._2767.
- LL-2,6-Diaminopimelate <=> meso-2,6-Diaminopimelate in the cytosol. LL-2,6-Diaminoheptanedioate 2-epimerase (EC 5.1.1.7), encoded by 1590_._335_._peg_._2821.
- H+ + meso-2,6-Diaminopimelate <=> CO2 + L-Lysine in the cytosol. meso-2,6-diaminoheptanedioate carboxy-lyase (L-lysine-forming) (EC 4.1.1.20), encoded by 1590_._335_._peg_._198.
- ATP + meso-2,6-Diaminopimelate + UDP-N-acetylmuramoyl-L-alanyl-D-glutamate => ADP + Phosphate + H+ + UDP-N-acetylmuramoyl-L-alanyl-D-gamma-glutamyl-meso-2-6-diaminopimelate in the cytosol. UDP-N-acetylmuramoyl-L-alanyl-D-glutamate:(L)-meso-2,6-diaminoheptanedioate gamma-ligase (ADP-forming) (EC 6.3.2.13), no gene assigned.
- ATP + Ala-Ala + UDP-N-acetylmuramoyl-L-alanyl-D-gamma-glutamyl-meso-2-6-diaminopimelate => ADP + Phosphate + H+ + UDP-N-acetylmuramoyl-L-alanyl-D-glutamyl-6-carboxy-L-lysyl-D-alanyl- D-alanine in the cytosol. UDP-N-acetylmuramoyl-L-alanyl-D-glutamyl-meso-2,6-diaminoheptanedioate:D-alanyl-D-alanine ligase(ADP-forming) (EC 6.3.2.10, 6.3.2.15), no gene assigned.
- L-2-Amino-6-oxopimelate => H2O + H+ + tetrahydrodipicolinate in the cytosol. rxn03012 (EC 3.5.99.-), no gene assigned.
- H2O + Acetyl-CoA + tetrahydrodipicolinate <=> CoA + L-2-Acetamido-6-oxopimelate in the cytosol. Acetyl-CoA:L-2,3,4,5-tetrahydrodipicolinate N2-acetyltransferase (EC 2.3.1.89), encoded by 1590_._335_._peg_._2768.